SRR9220405.asm1 (Gibbons-Lab/2021_microbiome_course_data): Transport (part 2 of 2)
Organism: an organism or community that the file does not name
221 reactions and 250 genes.
The model file names no subsystems; reactions are grouped by the subsystem or pathway that their identifiers have in BiGG, VMH, KEGG or MetaCyc, so a group may be only a fragment of its pathway.

114. Lipoate transport via proton symport
   H+ [extracellular space] + Lipoate [extracellular space] -> H+ [cytosol] + Lipoate [cytosol]
   Genes: k141_138_8

115. Laminoribiose transport via ABC-transporter
   ATP [cytosol] + H2O [cytosol] + Laminaribiose [extracellular space] -> ADP [cytosol] + H+ [cytosol] + Laminaribiose [cytosol] + Phosphate [cytosol]
   Genes: (k141_18_43 and k141_19_16) or (k141_59_27 and k141_59_28 and k141_59_29)
   MetaNetX MNXR101099

116. Tripeptide transport
   ATP [cytosol] + H2O [cytosol] + Lysine-glutamine-glycine tripeptide [extracellular space] -> ADP [cytosol] + H+ [cytosol] + Lysine-glutamine-glycine tripeptide [cytosol] + Phosphate [cytosol]
   Genes: k141_172_24

117. L lysine transport out via proton antiport reversible
   H+ [extracellular space] + L-Lysine [cytosol] -> H+ [cytosol] + L-Lysine [extracellular space]
   Genes: k141_126_61 or k141_127_25
   MetaNetX MNXR101267

118. MALTHPabc
   ATP [cytosol] + H2O [cytosol] + Maltoheptaose [extracellular space] -> ADP [cytosol] + H+ [cytosol] + Maltoheptaose [cytosol] + Phosphate [cytosol]
   Genes: k141_59_27 and k141_78_104
   MetaNetX MNXR101352

119. Maltohexaose transport via ABC system
   ATP [cytosol] + H2O [cytosol] + Maltohexaose [extracellular space] -> ADP [cytosol] + H+ [cytosol] + Maltohexaose [cytosol] + Phosphate [cytosol]
   Genes: k141_59_27 and k141_59_28 and k141_78_104
   MetaNetX MNXR101353

120. Maltotriose transport via ABC system, EC 3.6.3
   ATP [cytosol] + H2O [cytosol] + Maltotriose [extracellular space] -> ADP [cytosol] + H+ [cytosol] + Maltotriose [cytosol] + Phosphate [cytosol]
   Genes: (k141_59_27 and k141_59_29) or (k141_59_27 and k141_59_28 and k141_59_29) or (k141_59_27 and k141_59_28 and k141_78_104)
   MetaNetX MNXR101358

121. Maltose transport via ABC system, EC 3.6.3.19
   ATP [cytosol] + H2O [cytosol] + Maltose [extracellular space] -> ADP [cytosol] + H+ [cytosol] + Maltose [cytosol] + Phosphate [cytosol]
   Genes: k141_59_27 or k141_78_103 or k141_78_104 or (k141_59_27 and k141_59_28) or (k141_59_27 and k141_59_29) or (k141_59_27 and k141_78_104) or (k141_59_28 and k141_78_103) or (k141_59_27 and k141_59_28 and k141_59_29) or (k141_59_27 and k141_78_102 and k141_78_104)
   Rhea 22132, 22133; MetaNetX MNXR101362

122. Maltose transport via PEP:Pyr PTS
   Maltose [extracellular space] + Phosphoenolpyruvate [cytosol] -> Maltose 6'-phosphate [cytosol] + Pyruvate [cytosol]
   Genes: (k141_110_82 and k141_172_10) or (k141_110_83 and k141_71_91) or (k141_110_83 and k141_95_19)
   MetaNetX MNXR101363

123. L malate reversible transport via proton symport
   H+ [extracellular space] + L-Malate [extracellular space] -> H+ [cytosol] + L-Malate [cytosol]
   Genes: k141_184_53 or k141_35_36 or k141_36_8 or k141_59_129
   MetaNetX MNXR101372

124. Namalate symporter
   L-Malate [extracellular space] + Sodium [extracellular space] -> L-Malate [cytosol] + Sodium [cytosol]
   Genes: k141_184_53
   MetaNetX MNXR101368

125. Na+/malate symporter
   L-Malate [extracellular space] + Sodium [extracellular space] -> L-Malate [periplasm] + Sodium [periplasm]
   Genes: k141_35_36
   MetaNetX MNXR101368

126. D-mannose transport via PEP:Pyr PTS
   D-Mannose [extracellular space] + Phosphoenolpyruvate [cytosol] -> D-Mannose 6-phosphate [cytosol] + Pyruvate [cytosol]
   Genes: k141_184_121 or (k141_110_83 and k141_172_205) or (k141_110_83 and k141_172_206) or (k141_110_83 and k141_172_207) or (k141_110_83 and k141_176_100) or (k141_121_119 and k141_121_120) or (k141_172_207 and k141_184_119) or (k141_110_83 and k141_176_100 and k141_71_91) or (k141_121_119 and k141_121_120 and k141_184_187) or (k141_172_207 and k141_184_118 and k141_59_15) or (k141_172_207 and k141_184_119 and k141_59_14) or (k141_172_205 and k141_172_207 and k141_184_119 and k141_59_14)
   MetaNetX MNXR101401

127. Melibiose transport via ABC system (import)
   ATP [cytosol] + H2O [cytosol] + Melibiose [extracellular space] -> ADP [cytosol] + H+ [cytosol] + Melibiose [cytosol] + Phosphate [cytosol]
   Genes: k141_59_27 and k141_59_28 and k141_59_29
   MetaNetX MNXR138586

128. D-methionine transport via ABC system
   ATP [cytosol] + H2O [cytosol] + D-Methionine [extracellular space] -> ADP [cytosol] + H+ [cytosol] + D-Methionine [cytosol] + Phosphate [cytosol]
   Genes: (k141_138_222 and k141_138_223) or (k141_12_5 and k141_138_222 and k141_138_223) or (k141_138_221 and k141_138_222 and k141_138_223) or (k141_14_76 and k141_172_301 and k141_176_133)
   Rhea 29767, 29768; MetaNetX MNXR101472

129. L-Methionine S-oxide transport via ABC system
   ATP [cytosol] + H2O [cytosol] + L-Methionine Sulfoxide [extracellular space] -> ADP [cytosol] + H+ [cytosol] + L-Methionine Sulfoxide [cytosol] + Phosphate [cytosol]
   Genes: k141_138_222 or (k141_138_221 and k141_138_222)

130. L-Methionine R-oxide transport via ABC system
   ATP [cytosol] + H2O [cytosol] + L-methionine-R-sulfoxide [extracellular space] -> ADP [cytosol] + H+ [cytosol] + L-methionine-R-sulfoxide [cytosol] + Phosphate [cytosol]
   Genes: k141_138_222 or (k141_138_221 and k141_138_222)

131. L methionine R oxide transport via ABC system
   ATP [cytosol] + H2O [cytosol] + L methionine R oxide [extracellular space] -> ADP [cytosol] + H+ [cytosol] + L methionine R oxide [cytosol] + Phosphate [cytosol]
   Genes: (k141_138_221 and k141_138_222 and k141_138_223) or (k141_14_76 and k141_172_301 and k141_176_133)
   MetaNetX MNXR101487

132. L methionine S oxide transport via ABC system
   ATP [cytosol] + H2O [cytosol] + L Methionine S oxide [extracellular space] -> ADP [cytosol] + H+ [cytosol] + L Methionine S oxide [cytosol] + Phosphate [cytosol]
   Genes: (k141_138_221 and k141_138_222 and k141_138_223) or (k141_14_76 and k141_172_301 and k141_176_133)
   MetaNetX MNXR101482

133. L-methionine transport via ABC system
   ATP [cytosol] + H2O [cytosol] + L-Methionine [extracellular space] -> ADP [cytosol] + H+ [cytosol] + L-Methionine [cytosol] + Phosphate [cytosol]
   Genes: k141_138_222 or k141_145_118 or k141_172_300 or k141_172_301 or k141_181_5 or (k141_138_221 and k141_138_222) or (k141_138_222 and k141_138_223) or (k141_12_5 and k141_138_222 and k141_138_223) or (k141_138_221 and k141_138_222 and k141_138_223) or (k141_14_76 and k141_172_301 and k141_176_133)
   Rhea 29779, 29780; MetaNetX MNXR101489

134. Mannitol transport via PEP:Pyr PTS
   D-Mannitol [extracellular space] + Phosphoenolpyruvate [cytosol] -> D-Mannitol 1-phosphate [cytosol] + Pyruvate [cytosol]
   Genes: (k141_110_83 and k141_41_51) or (k141_176_102 and k141_41_51) or (k141_110_83 and k141_176_102 and k141_41_51)
   MetaNetX MNXR101677

135. Methanesulfonate transport via ABC system
   ATP [cytosol] + H2O [cytosol] + Methanesulfonate [extracellular space] -> ADP [cytosol] + H+ [cytosol] + Methanesulfonate [cytosol] + Phosphate [cytosol]
   Genes: k141_145_126 and k141_175_125
   MetaNetX MNXR101741

136. NADH: quinone oxidoreductas, NQR-type
   4 H+ [cytosol] + Sodium [cytosol] + NADH [cytosol] + Ubiquinone-8 [cytosol] -> 3 H+ [periplasm] + Sodium [periplasm] + NAD+ [cytosol] + Ubiquinol-8 [cytosol]
   Genes: k141_172_21
   MetaNetX MNXR101878

137. Sodium proton antiporter (H:NA is 2)
   2 H+ [extracellular space] + Sodium [cytosol] -> 2 H+ [cytosol] + Sodium [extracellular space]
   Genes: k141_14_106 or k141_78_201
   Rhea 29251, 29252; MetaNetX MNXR101915

138. Nitrate transport in via proton symport
   H+ [extracellular space] + Nitrate [extracellular space] -> H+ [cytosol] + Nitrate [cytosol]
   Genes: k141_110_16 or k141_49_10
   MetaNetX MNXR101993

139. Octadecanoate transport via proton symport
   H+ [periplasm] + Octadecanoate (n-C18:0) [periplasm] -> H+ [cytosol] + Octadecanoate (n-C18:0) [cytosol]
   Genes: k141_14_38
   MetaNetX MNXR102142

140. Octadecenoate transport via proton symport
   H+ [periplasm] + Octadecenoate (n-C18:1) [periplasm] -> H+ [cytosol] + Octadecenoate (n-C18:1) [cytosol]
   Genes: k141_14_38
   MetaNetX MNXR102143

141. L phenylalanine reversible transport via proton symport
   H+ [extracellular space] + L-Phenylalanine [extracellular space] -> H+ [cytosol] + L-Phenylalanine [cytosol]
   Genes: k141_138_136 or k141_30_62
   Rhea 28923, 28924; MetaNetX MNXR102635

142. Phosphate transport via ABC system, EC 3.6.3.27
   ATP [cytosol] + H2O [cytosol] + Phosphate [extracellular space] -> ADP [cytosol] + H+ [cytosol] + 2 Phosphate [cytosol]
   Genes: k141_104_18 or k141_95_56 or k141_95_57 or k141_95_58 or (k141_181_6 and k141_95_56) or (k141_95_56 and k141_95_57) or (k141_95_56 and k141_95_58) or (k141_95_56 and k141_95_57 and k141_95_58)
   Rhea 24440, 24441; MetaNetX MNXR102870

143. Diphosphate transport in via ABC system
   ATP [cytosol] + H2O [cytosol] + Diphosphate [extracellular space] -> ADP [cytosol] + H+ [cytosol] + Phosphate [cytosol] + Diphosphate [cytosol]
   Genes: k141_95_56
   MetaNetX MNXR103111

144. Diphosphate transporter,
   H+ [extracellular space] + Diphosphate [extracellular space] -> H+ [cytosol] + Diphosphate [cytosol]
   Genes: k141_104_18

145. Tripeptide Opp3 transport
   ATP [cytosol] + H2O [cytosol] + Proline-histidine-glutamine tripeptide [extracellular space] -> ADP [cytosol] + H+ [cytosol] + Phosphate [cytosol] + Proline-histidine-glutamine tripeptide [cytosol]
   Genes: k141_181_28 and k141_19_13 and k141_19_14 and k141_19_15 and k141_19_16

146. L-proline transport via ABC system
   ATP [cytosol] + H2O [cytosol] + L-Proline [extracellular space] -> ADP [cytosol] + H+ [cytosol] + Phosphate [cytosol] + L-Proline [cytosol]
   Genes: k141_145_118 or k141_172_300 or k141_172_301 or k141_176_63 or k141_181_5 or k141_28_16 or (k141_126_317 and k141_126_318) or (k141_176_62 and k141_176_63)
   Rhea 29815, 29816; MetaNetX MNXR103210

147. Putrescine transport via ABC system, EC 3.6.3.31
   ATP [cytosol] + H2O [cytosol] + Putrescine [extracellular space] -> ADP [cytosol] + H+ [cytosol] + Phosphate [cytosol] + Putrescine [cytosol]
   Genes: k141_181_56 or k141_18_130 or k141_20_3 or (k141_20_3 and k141_61_28 and k141_61_29) or (k141_181_55 and k141_20_2 and k141_20_3 and k141_61_29) or (k141_181_56 and k141_181_57 and k141_181_58 and k141_61_28) or (k141_181_57 and k141_20_3 and k141_61_28 and k141_61_29)
   Rhea 29995, 29996; MetaNetX MNXR103338

148. Agmatine/putrescine antiporter (periplasm)
   Agmatine [periplasm] + Putrescine [cytosol] <-> Agmatine [cytosol] + Putrescine [periplasm]
   Genes: k141_84_8
   MetaNetX MNXR95553

149. Riboflavin transport in via proton symport
   H+ [extracellular space] + Riboflavin C17H20N4O6 [extracellular space] -> H+ [cytosol] + Riboflavin C17H20N4O6 [cytosol]
   Genes: k141_126_52
   MetaNetX MNXR104030

150. L-rhamnose transport (ATP-dependent)
   ATP [cytosol] + H2O [cytosol] + L-Rhamnose [extracellular space] -> ADP [cytosol] + H+ [cytosol] + Phosphate [cytosol] + L-Rhamnose [cytosol]
   Genes: k141_19_14 and k141_36_24 and k141_36_25
   MetaNetX MNXR104040

151. Salicin transport via PEP:Pyr PTS
   Phosphoenolpyruvate [cytosol] + Salicin [extracellular space] -> Pyruvate [cytosol] + Salicin 6-phosphate [cytosol]
   Genes: k141_110_83 or (k141_110_83 and k141_126_285)
   MetaNetX MNXR104266

152. Tripeptide transport
   ATP [cytosol] + H2O [cytosol] + Serine-glutamine-glycine tripeptide [extracellular space] -> ADP [cytosol] + H+ [cytosol] + Phosphate [cytosol] + Serine-glutamine-glycine tripeptide [cytosol]
   Genes: k141_172_24 or (k141_181_28 and k141_19_13 and k141_19_14 and k141_19_15 and k141_19_16)

153. L-serine transport via ABC system (periplasm)
   ATP [cytosol] + H2O [cytosol] + L-Serine [periplasm] -> ADP [cytosol] + H+ [cytosol] + Phosphate [cytosol] + L-Serine [cytosol]
   Genes: k141_175_161 and k141_78_100 and k141_78_98 and k141_78_99
   MetaNetX MNXR104351

154. L serine reversible transport via proton symport
   H+ [extracellular space] + L-Serine [extracellular space] -> H+ [cytosol] + L-Serine [cytosol]
   Genes: k141_126_202 or k141_127_51 or k141_176_89 or k141_30_62
   Rhea 28887, 28888; MetaNetX MNXR104352

155. SKMt2
   H+ [extracellular space] + Shikimate [extracellular space] -> H+ [cytosol] + Shikimate [cytosol]
   Genes: k141_188_4
   Rhea 28971, 28972; MetaNetX MNXR104393

156. Siderophore Mediated Iron Acquisition: Staphyloferrin B transport via ABC
   ATP [cytosol] + H2O [cytosol] + Iron bound extracellular staphyloferrin A [extracellular space] -> ADP [cytosol] + Fe2+ [cytosol] + H+ [cytosol] + Phosphate [cytosol] + Staphyloferrin A [cytosol]
   Genes: k141_128_145 and k141_163_10 and k141_163_11 and k141_163_12

157. Siderophore Mediated Iron Acquisition: Staphyloferrin A export
   ATP [cytosol] + H2O [cytosol] + Staphyloferrin A [cytosol] -> ADP [cytosol] + H+ [cytosol] + Phosphate [cytosol] + Staphyloferrin A [extracellular space]
   Genes: k141_128_143 and k141_128_144 and k141_128_145

158. Sulfate transport in via proton symport
   H+ [extracellular space] + Sulfate [extracellular space] -> H+ [cytosol] + Sulfate [cytosol]
   Genes: k141_49_29
   Rhea 28574, 28575; MetaNetX MNXR104466

159. Spermidine transport via ABC system, EC 3.6.3.31
   ATP [cytosol] + H2O [cytosol] + Spermidine [extracellular space] -> ADP [cytosol] + H+ [cytosol] + Phosphate [cytosol] + Spermidine [cytosol]
   Genes: k141_20_3 or k141_61_29 or (k141_20_3 and k141_61_28 and k141_61_29) or (k141_181_55 and k141_20_2 and k141_20_3 and k141_61_29) or (k141_181_56 and k141_181_57 and k141_181_58 and k141_61_28) or (k141_181_57 and k141_20_3 and k141_61_28 and k141_61_29)
   Rhea 29999, 30000; MetaNetX MNXR104494

160. Sucrose ABC transporter (periplasm)
   ATP [cytosol] + H2O [cytosol] + Sucrose [periplasm] -> ADP [cytosol] + H+ [cytosol] + Phosphate [cytosol] + Sucrose [cytosol]
   Genes: k141_59_28 and k141_59_30
   MetaNetX MNXR104639

161. Sucrose transport via PEP:Pyr PTS
   Phosphoenolpyruvate [cytosol] + Sucrose [extracellular space] -> Pyruvate [cytosol] + Sucrose 6-phosphate [cytosol]
   Genes: k141_110_83 or k141_30_33 or (k141_110_71 and k141_110_83) or (k141_110_83 and k141_30_33)
   MetaNetX MNXR104643

162. Sulfoacetate transport via ABC system
   ATP [cytosol] + H2O [cytosol] + Sulfoacetate [extracellular space] -> ADP [cytosol] + H+ [cytosol] + Phosphate [cytosol] + Sulfoacetate [cytosol]
   Genes: k141_145_126 and k141_175_125
   MetaNetX MNXR104645

163. Sulfate transport via ABC system, EC 3.6.3.25
   ATP [cytosol] + H2O [cytosol] + Sulfate [extracellular space] -> ADP [cytosol] + H+ [cytosol] + Phosphate [cytosol] + Sulfate [cytosol]
   Genes: k141_110_78 or (k141_110_77 and k141_138_93) or (k141_110_77 and k141_35_41) or (k141_138_93 and k141_35_42) or (k141_35_41 and k141_35_42) or (k141_110_76 and k141_110_77 and k141_110_78 and k141_121_84)
   Rhea 10192, 10193; MetaNetX MNXR104655

164. Sulfur diffusion
   Sulfur [extracellular space] <-> Sulfur [cytosol]
   Genes: none (spontaneous)
   MetaNetX MNXR138845

165. Tartrate/succinate antiporter
   Succinate [cytosol] + L-tartrate [extracellular space] <-> Succinate [extracellular space] + L-tartrate [cytosol]
   Genes: k141_71_32
   Rhea 29259, 29260; MetaNetX MNXR104723

166. Taurine transport via ABC system, EC 3.6.3.36
   ATP [cytosol] + H2O [cytosol] + Taurine [extracellular space] -> ADP [cytosol] + H+ [cytosol] + Phosphate [cytosol] + Taurine [cytosol]
   Genes: k141_175_124 or k141_175_125 or k141_175_126 or (k141_145_126 and k141_175_125) or (k141_145_124 and k141_145_126 and k141_145_127)
   Rhea 14613, 14614; MetaNetX MNXR104732

167. Thymidine transport in via proton symport
   H+ [extracellular space] + Thymidine [extracellular space] -> H+ [cytosol] + Thymidine [cytosol]
   Genes: k141_14_5 or k141_176_94 or k141_176_97
   Rhea 29955, 29956; MetaNetX MNXR104818

168. Thiamine transport via ABC system
   ATP [cytosol] + H2O [cytosol] + Thiamin [extracellular space] -> ADP [cytosol] + H+ [cytosol] + Phosphate [cytosol] + Thiamin [cytosol]
   Genes: k141_181_16
   MetaNetX MNXR138862

169. L threonine reversible transport via proton symport
   H+ [extracellular space] + L-Threonine [extracellular space] -> H+ [cytosol] + L-Threonine [cytosol]
   Genes: k141_30_62
   Rhea 28883, 28884; MetaNetX MNXR104850

170. Trehalose  transport via ABC system
   ATP [cytosol] + H2O [cytosol] + Trehalose [extracellular space] -> ADP [cytosol] + H+ [cytosol] + Phosphate [cytosol] + Trehalose [cytosol]
   Genes: (k141_59_27 and k141_59_29) or (k141_59_27 and k141_78_104)
   MetaNetX MNXR104930

171. Trehalose transport via PEP:Pyr PTS, EC 2.7.1.69
   Phosphoenolpyruvate [cytosol] + Trehalose [extracellular space] -> Pyruvate [cytosol] + Alpha,alpha'-Trehalose 6-phosphate [cytosol]
   Genes: (k141_110_83 and k141_126_285) or (k141_110_83 and k141_30_33) or (k141_172_10 and k141_61_6)
   MetaNetX MNXR104931

172. L tryptophan reversible transport via proton symport
   H+ [extracellular space] + L-Tryptophan [extracellular space] -> H+ [cytosol] + L-Tryptophan [cytosol]
   Genes: k141_138_136 or k141_30_62
   Rhea 28879, 28880; MetaNetX MNXR104950

173. Thiosulfate permease
   H+ [extracellular space] + Thiosulfate [extracellular space] -> H+ [cytosol] + Thiosulfate [cytosol]
   Genes: k141_142_17

174. Thiosulfate transport via ABC system, EC 3.6.3.25
   ATP [cytosol] + H2O [cytosol] + Thiosulfate [extracellular space] -> ADP [cytosol] + H+ [cytosol] + Phosphate [cytosol] + Thiosulfate [cytosol]
   Genes: (k141_110_77 and k141_138_93) or (k141_110_77 and k141_35_41) or (k141_138_93 and k141_35_42) or (k141_35_41 and k141_35_42) or (k141_110_76 and k141_110_77 and k141_110_78 and k141_121_84)
   Rhea 29871, 29872; MetaNetX MNXR104964

175. Tetradecanoate transport via proton symport
   H+ [periplasm] + Tetradecanoate (n-C14:0) [periplasm] -> H+ [cytosol] + Tetradecanoate (n-C14:0) [cytosol]
   Genes: k141_14_37
   MetaNetX MNXR104971

176. Tetracyline/H+ Antiport
   H+ [extracellular space] + Tetracycline [cytosol] -> H+ [cytosol] + Tetracycline [extracellular space]
   Genes: k141_145_33

177. L tyrosine reversible transport via proton symport
   H+ [extracellular space] + L-Tyrosine [extracellular space] -> H+ [cytosol] + L-Tyrosine [cytosol]
   Genes: k141_138_136 or k141_30_62
   Rhea 28875, 28876; MetaNetX MNXR105003

178. Urate permease
   H+ [extracellular space] + Urate [extracellular space] -> H+ [cytosol] + Urate [cytosol]
   Genes: k141_126_98
   MetaNetX MNXR105146

179. Uracil transport in via proton symport
   H+ [extracellular space] + Uracil [extracellular space] -> H+ [cytosol] + Uracil [cytosol]
   Genes: k141_110_11 or k141_126_98 or k141_145_70 or k141_28_2
   Rhea 29239, 29240; MetaNetX MNXR105148

180. L-valine transport via ABC system
   ATP [cytosol] + H2O [cytosol] + L-Valine [extracellular space] -> ADP [cytosol] + H+ [cytosol] + Phosphate [cytosol] + L-Valine [cytosol]
   Genes: k141_145_118 or k141_172_300 or k141_172_301 or k141_181_5 or (k141_78_100 and k141_78_97 and k141_78_98 and k141_78_99)
   Rhea 29803, 29804; MetaNetX MNXR105187

181. L valine reversible transport via proton symport
   H+ [extracellular space] + L-Valine [extracellular space] -> H+ [cytosol] + L-Valine [cytosol]
   Genes: k141_175_94
   MetaNetX MNXR105188

182. Xanthine transport in via proton symport
   H+ [extracellular space] + Xanthine [extracellular space] -> H+ [cytosol] + Xanthine [cytosol]
   Genes: k141_105_3 or k141_126_103 or k141_126_98
   Rhea 29663, 29664; MetaNetX MNXR105227

183. Xylotriose ABC transport
   ATP [cytosol] + H2O [cytosol] + Xylotriose [extracellular space] -> ADP [cytosol] + H+ [cytosol] + Phosphate [cytosol] + Xylotriose [cytosol]
   Genes: k141_18_43
   MetaNetX MNXR105250

184. Oligo-xylan ABC transport
   ATP [cytosol] + H2O [cytosol] + Xylan (4 backbone units, 1 glcur side chain) [extracellular space] -> ADP [cytosol] + H+ [cytosol] + Phosphate [cytosol] + Xylan (4 backbone units, 1 glcur side chain) [cytosol]
   Genes: k141_18_43 or (k141_176_112 and k141_18_44 and k141_19_14 and k141_36_24 and k141_36_25)
   MetaNetX MNXR105251

185. Xylobiose ABC transport
   ATP [cytosol] + H2O [cytosol] + Xylobiose [extracellular space] -> ADP [cytosol] + H+ [cytosol] + Phosphate [cytosol] + Xylobiose [cytosol]
   Genes: k141_18_43
   MetaNetX MNXR105252

186. D-xylose transport via ABC system
   ATP [cytosol] + H2O [cytosol] + D-Xylose [extracellular space] -> ADP [cytosol] + H+ [cytosol] + Phosphate [cytosol] + D-Xylose [cytosol]
   Genes: k141_18_43 or (k141_95_84 and k141_95_85) or (k141_176_112 and k141_18_44 and k141_19_14 and k141_36_24 and k141_36_25)
   Rhea 29899, 29900; MetaNetX MNXR105268

187. D-xylose transport in via proton symport
   H+ [extracellular space] + D-Xylose [extracellular space] -> H+ [cytosol] + D-Xylose [cytosol]
   Genes: k141_126_159 or k141_126_35
   Rhea 28959, 28960; MetaNetX MNXR105271

188. Facilitated diffusion
   Folate [extracellular space] -> Folate [cytosol]
   Genes: k141_126_52
   MetaNetX MNXR105408

189. Acetoin transport via ABC system
   R Acetoin [extracellular space] + ATP [cytosol] + H2O [cytosol] -> R Acetoin [cytosol] + ADP [cytosol] + H+ [cytosol] + Phosphate [cytosol]
   Genes: k141_61_22 or (k141_35_12 and k141_61_22)
   MetaNetX MNXR95424

190. Acetoin efflux  via ABC system
   R Acetoin [cytosol] + ATP [cytosol] + H2O [cytosol] -> R Acetoin [extracellular space] + ADP [cytosol] + H+ [cytosol] + Phosphate [cytosol]
   Genes: k141_35_12 and k141_61_22
   MetaNetX MNXR95425

191. Arginineornithine antiporter
   L-Arginine [extracellular space] + L Ornithine [cytosol] <-> L-Arginine [cytosol] + L Ornithine [extracellular space]
   Genes: k141_13_7

192. Ornithine transport in via proton symport
   H+ [extracellular space] + L Ornithine [extracellular space] -> H+ [cytosol] + L Ornithine [cytosol]
   Genes: k141_13_7
   MetaNetX MNXR102224

193. Cadminum transport out via antiport
   Cadmium [cytosol] + H+ [extracellular space] + Potassium [extracellular space] -> Cadmium [extracellular space] + H+ [cytosol] + Potassium [cytosol]
   Genes: k141_35_54
   MetaNetX MNXR96498

194. Potassium transport via uniport (facilitated diffusion)
   Potassium [extracellular space] <-> Potassium [cytosol]
   Genes: k141_19_9
   Rhea 29463, 29464; MetaNetX MNXR100950

195. NAKtr
   Potassium [cytosol] + Sodium [extracellular space] -> Potassium [extracellular space] + Sodium [cytosol]
   Genes: k141_175_16
   MetaNetX MNXR101907

196. Potassium ABC transporter, EC 3.6.3.10, 3.6.3.12
   ATP [cytosol] + H2O [cytosol] + Potassium [extracellular space] -> ADP [cytosol] + H+ [cytosol] + Potassium [cytosol] + Phosphate [cytosol]
   Genes: k141_128_51 or k141_128_52 or (k141_128_51 and k141_128_52) or (k141_128_51 and k141_128_52 and k141_128_53)
   Rhea 16777, 16778; MetaNetX MNXR100657

197. Ammonium transport out via K+ antiport
   Potassium [cytosol] + Ammonium [extracellular space] -> Potassium [extracellular space] + Ammonium [cytosol]
   Genes: k141_175_42
   MetaNetX MNXR101952

198. Zinc transport out via antiport
   H+ [extracellular space] + Potassium [extracellular space] + Zinc [cytosol] -> H+ [cytosol] + Potassium [cytosol] + Zinc [extracellular space]
   Genes: k141_35_54
   MetaNetX MNXR105279

199. Zinc transport via ABC system, EC 3.6.3.5
   ATP [cytosol] + H2O [cytosol] + Zinc [extracellular space] -> ADP [cytosol] + H+ [cytosol] + Phosphate [cytosol] + Zinc [cytosol]
   Genes: k141_172_248 or k141_49_87 or k141_78_85 or (k141_172_248 and k141_172_249) or (k141_172_248 and k141_172_354) or (k141_172_248 and k141_49_89) or (k141_172_247 and k141_172_248 and k141_49_89) or (k141_122_62 and k141_78_56 and k141_78_57 and k141_78_58 and k141_78_59)
   Rhea 29795, 29796; MetaNetX MNXR105281

200. Choline transport via ABC system
   ATP [cytosol] + Choline [extracellular space] + H2O [cytosol] -> ADP [cytosol] + Choline [cytosol] + H+ [cytosol] + Phosphate [cytosol]
   Genes: k141_176_63 or (k141_176_62 and k141_176_63) or (k141_176_63 and k141_176_65) or (k141_126_318 and k141_176_63 and k141_176_65)
   Rhea 38715, 38716; MetaNetX MNXR96691

201. T00114b
   ATP [cytosol] + Choline [cytosol] + H2O [cytosol] -> ADP [cytosol] + Choline [extracellular space] + H+ [cytosol] + Phosphate [cytosol]
   Genes: k141_176_63

202. Cobalt (Co+2) transport via diffusion (extracellular to cytoplasm)
   Co2+ [cytosol] <-> Co2+ [extracellular space]
   Genes: k141_121_81 or k141_127_33
   Rhea 28578, 28579; MetaNetX MNXR96821

203. Cobalt transport via ABC system
   ATP [cytosol] + Co2+ [extracellular space] + H2O [cytosol] -> ADP [cytosol] + Co2+ [cytosol] + H+ [cytosol] + Phosphate [cytosol]
   Genes: k141_176_144 or k141_181_16 or (k141_126_52 and k141_138_151) or (k141_122_62 and k141_78_56 and k141_78_57 and k141_78_58 and k141_78_59)
   Rhea 32779, 32780; MetaNetX MNXR96862

204. Copper transport via ABC system, EC 3.6.3.4
   ATP [cytosol] + Copper [extracellular space] + H2O [cytosol] -> ADP [cytosol] + Copper [cytosol] + H+ [cytosol] + Phosphate [cytosol]
   Genes: k141_175_11
   Rhea 10376, 10377; MetaNetX MNXR96952

205. Copper export via ATPase, EC 3.6.3.4
   ATP [cytosol] + Copper [cytosol] + H2O [cytosol] -> ADP [cytosol] + Copper [extracellular space] + H+ [cytosol] + Phosphate [cytosol]
   Genes: k141_175_11
   Rhea 10376, 10377; MetaNetX MNXR96950

206. LACLt2
   L-Lactate [extracellular space] <-> L-Lactate [cytosol]
   Genes: k141_41_58

207. L LACt3
   H+ [extracellular space] + L-Lactate [cytosol] -> H+ [cytosol] + L-Lactate [extracellular space]
   Genes: k141_122_19
   MetaNetX MNXR101278

208. Magnesium transport via ABC system, EC 3.6.3.2
   ATP [cytosol] + H2O [cytosol] + Magnesium [extracellular space] -> ADP [cytosol] + H+ [cytosol] + Magnesium [cytosol] + Phosphate [cytosol]
   Genes: k141_30_31
   Rhea 10260, 10261; MetaNetX MNXR101505

209. Magnesium transport in/out via permease (no H+)
   Magnesium [cytosol] <-> Magnesium [extracellular space]
   Genes: k141_121_81 or k141_127_33 or k141_78_12
   Rhea 29827, 29828; MetaNetX MNXR101507

210. Manganese transport via ABC system, EC 3.6.3.35
   ATP [cytosol] + H2O [cytosol] + Manganese [extracellular space] -> ADP [cytosol] + H+ [cytosol] + Manganese [cytosol] + Phosphate [cytosol]
   Genes: k141_172_248 or k141_59_53 or (k141_49_87 and k141_49_88) or (k141_172_248 and k141_49_86 and k141_49_88) or (k141_35_46 and k141_49_86 and k141_49_89)
   Rhea 17365, 17366; MetaNetX MNXR101680

211. T0034b, EC 3.6.3.35
   ATP [cytosol] + H2O [cytosol] + Manganese [cytosol] -> ADP [cytosol] + H+ [cytosol] + Manganese [extracellular space] + Phosphate [cytosol]
   Genes: k141_172_249

212. Manganese transport in via proton symport
   H+ [extracellular space] + Manganese [extracellular space] -> H+ [cytosol] + Manganese [cytosol]
   Genes: k141_14_6
   Rhea 29007, 29008; MetaNetX MNXR101681

213. Mn2t
   2 H+ [extracellular space] + Manganese [cytosol] -> 2 H+ [cytosol] + Manganese [extracellular space]
   Genes: k141_14_6

214. Molybdate transport via ABC system, EC 3.6.3.29
   ATP [cytosol] + H2O [cytosol] + Molybdate [extracellular space] -> ADP [cytosol] + H+ [cytosol] + Molybdate [cytosol] + Phosphate [cytosol]
   Genes: k141_35_41 or k141_35_42 or (k141_110_77 and k141_138_93) or (k141_110_77 and k141_35_41) or (k141_138_93 and k141_35_42) or (k141_172_99 and k141_35_42) or (k141_35_41 and k141_35_42) or (k141_35_42 and k141_35_43) or (k141_35_41 and k141_35_42 and k141_35_43)
   Rhea 22020, 22021; MetaNetX MNXR101689

215. T06232b, EC 3.6.3.29
   ATP [cytosol] + H2O [cytosol] + Molybdate [cytosol] -> ADP [cytosol] + H+ [cytosol] + Molybdate [extracellular space] + Phosphate [cytosol]
   Genes: k141_172_99 and k141_35_42

216. Nickel transport via ABC system, EC 3.6.3.24
   ATP [cytosol] + H2O [cytosol] + Nickel [extracellular space] -> ADP [cytosol] + H+ [cytosol] + Nickel [cytosol] + Phosphate [cytosol]
   Genes: k141_138_223 or (k141_176_112 and k141_18_44 and k141_78_57) or (k141_181_30 and k141_78_56 and k141_78_57 and k141_78_59) or (k141_122_62 and k141_78_56 and k141_78_57 and k141_78_58 and k141_78_59)
   Rhea 15557, 15558; MetaNetX MNXR101959

217. Nickel transport in/out via permease(noH+)
   Nickel [cytosol] <-> Nickel [extracellular space]
   Genes: k141_127_33
   Rhea 29831, 29832; MetaNetX MNXR101958

218. Nitrite transport in via proton symport, reversible
   H+ [extracellular space] + Nitrite [extracellular space] -> H+ [cytosol] + Nitrite [cytosol]
   Genes: k141_110_16 or k141_49_10 or k141_78_184
   MetaNetX MNXR101984

219. Nitrite transport out via proton antiport
   H+ [extracellular space] + Nitrite [cytosol] -> H+ [cytosol] + Nitrite [extracellular space]
   Genes: k141_78_184
   Rhea 28979, 28980; MetaNetX MNXR101985

220. D-ribose transport via ABC system, EC 3.6.3.17
   ATP [cytosol] + H2O [cytosol] + D-Ribose [extracellular space] -> ADP [cytosol] + H+ [cytosol] + Phosphate [cytosol] + D-Ribose [cytosol]
   Genes: k141_78_103 or (k141_59_27 and k141_78_104) or (k141_95_84 and k141_95_85) or (k141_175_163 and k141_41_21 and k141_95_85) or (k141_59_27 and k141_78_102 and k141_78_104) or (k141_95_84 and k141_95_85 and k141_95_86) or (k141_95_83 and k141_95_84 and k141_95_85 and k141_95_86)
   Rhea 29903, 29904; MetaNetX MNXR104034

221. D ribose transport out via ABC system
   ATP [cytosol] + H2O [cytosol] + D-Ribose [cytosol] -> ADP [cytosol] + H+ [cytosol] + Phosphate [cytosol] + D-Ribose [extracellular space]
   Genes: k141_95_83 and k141_95_84 and k141_95_85 and k141_95_86
   Rhea 29903, 29904; MetaNetX MNXR104035